KBase model GCF_000016065.1: Amino sugar and nucleotide sugar metabolism
Organism: Shewanella loihica PV-4
11 reactions and 12 genes.
The model file names no subsystems; reactions are grouped by the subsystem or pathway that their identifiers have in BiGG, VMH, KEGG or MetaCyc, so a group may be only a fragment of its pathway.

1. N-Acetyl-D-glucosamine-6-phosphate amidohydrolase (rxn01484_c0), EC 3.5.1.25
   H2O + N-Acetyl-D-glucosamine 6-phosphate <-> Acetate + D-Glucosamine phosphate  (cytosol)
   Genes: SHEW_RS05750

2. D-glucosamine-6-phosphate aminohydrolase (ketol isomerizing) (rxn00552_c0), EC 3.5.99.6
   H2O + D-Glucosamine phosphate -> NH3 + D-fructose-6-phosphate  (cytosol)
   Genes: SHEW_RS04205

3. D-Glucosamine 1-phosphate 1,6-phosphomutase (rxn01485_c0), EC 5.4.2.10
   D-Glucosamine1-phosphate <-> D-Glucosamine phosphate  (cytosol)
   Genes: SHEW_RS14625

4. phosphoenolpyruvate:N-acetyl-D-mannosamine C-(1-carboxyvinyl)transferase (phosphate-hydrolysing, 2-carboxy-2-oxoethyl-forming) (rxn01316_c0), EC 2.5.1.56, 4.1.3.19
   H2O + Phosphoenolpyruvate + N-Acetyl-D-mannosamine -> Phosphate + Neu5Ac  (cytosol)
   Genes: SHEW_RS06825

5. CTP:N-acetylneuraminate cytidylyltransferase (rxn00827_c0), EC 2.7.7.43
   CTP + Neu5Ac -> PPi + H+ + CMP-N-acetylneuraminate  (cytosol)
   Genes: SHEW_RS06835

6. UDP-N-acetylmuramate:NADP+ oxidoreductase (rxn02285_c0), EC 1.1.1.158, 1.3.1.98
   NADP + UDP-MurNAc <-> NADPH + H+ + UDP-N-acetylglucosamine enolpyruvate  (cytosol)
   Genes: SHEW_RS00730

7. Phosphoenolpyruvate:UDP-N-acetyl-D-glucosamine 1-carboxyvinyl-transferase (rxn00461_c0), EC 2.5.1.7
   UDP-N-acetylglucosamine + Phosphoenolpyruvate <-> Phosphate + UDP-N-acetylglucosamine enolpyruvate  (cytosol)
   Genes: SHEW_RS17065

8. chitobiose N-acetylglucosaminohydrolase (rxn00016_c0), EC 3.2.1.52
   H2O + Chitobiose -> 2 N-Acetyl-D-glucosamine  (cytosol)
   Genes: SHEW_RS05740

9. Acetyl-CoA:D-glucosamine-1-phosphate N-acetyltransferase (rxn03638_c0), EC 2.3.1.157
   Acetyl-CoA + D-Glucosamine1-phosphate -> CoA + H+ + N-Acetyl-D-glucosamine1-phosphate  (cytosol)
   Genes: SHEW_RS19905

10. UTP:N-acetyl-alpha-D-glucosamine-1-phosphate uridylyltransferase (rxn00293_c0), EC 2.7.7.23
   UTP + N-Acetyl-D-glucosamine1-phosphate <-> PPi + UDP-N-acetylglucosamine  (cytosol)
   Genes: SHEW_RS19905

11. UDP-N-acetyl-D-glucosamine 4-epimerase (rxn00295_c0), EC 5.1.3.2, 5.1.3.7
   UDP-N-acetylglucosamine <-> UDP-N-acetyl-D-galactosamine  (cytosol)
   Genes: SHEW_RS07345 and SHEW_RS11830 and SHEW_RS16095

Genes: SHEW_RS06835, SHEW_RS07345, SHEW_RS11830, SHEW_RS16095, SHEW_RS05750, SHEW_RS06825, SHEW_RS04205, SHEW_RS00730, SHEW_RS17065, SHEW_RS05740, SHEW_RS19905, SHEW_RS14625